One subsystem of 1262788.0 (lanl/friendlyNets), a genome-scale metabolic model of Clostridium sp. CAG:269: 16 reactions and 1 gene.
The model file names no subsystems; reactions are grouped by the subsystem or pathway that their identifiers have in BiGG, VMH, KEGG or MetaCyc, so a group may be only a fragment of its pathway.

1. ATP:cobinamide Cobeta-adenosyltransferase, EC 2.5.1.17
   ATP + H+ + Cobinamide -> Triphosphate + Adenosyl cobinamide  (cytosol)

2. Adenosyl cobinamide kinase, EC 2.7.1.156
   Adenosyl cobinamide + ATP -> Adenosyl cobinamide phosphate + ADP + H+  (cytosol)

3. Adenosyl cobinamide phosphate guanyltransferase, EC 2.7.7.62
   GTP + Adenosyl cobinamide phosphate -> Adenosylcobinamide-GDP + PPi + H+  (cytosol)

4. Adenosylcobalamin 5'-phosphate synthase, EC 2.7.8.26
   alpha-Ribazole + Adenosylcobinamide-GDP -> H+ + GMP + Calomide  (cytosol)

5. Nicotinate-nucleotide:dimethylbenzimidazole phospho-D-ribosyltransferase, EC 2.4.2.21
   Nicotinate ribonucleotide + Dimethylbenzimidazole -> H+ + Niacin + alpha-Ribazole 5'-phosphate  (cytosol)

6. alpha-ribazole 5-phosphate phosphatase, EC 3.1.3.73
   alpha-Ribazole 5'-phosphate + H2O -> alpha-Ribazole + Phosphate  (cytosol)

7. 7(1)-hydroxychlorophyll-a:NAD+ oxidoreductase, EC 1.1.1.294
   NAD + 7(1)-Hydroxychlorophyll a -> NADH + H+ + Chlorophyll b  (cytosol)

8. L-Glutamate:tRNA(Glu) ligase (AMP-forming), EC 6.1.1.17, 6.1.1.24
   tRNA-Glu + ATP + L-Glutamate -> L-Glutamyl-tRNA-Glu + PPi + AMP + H+  (cytosol)
   Genes: CDE54711.1 or CDE54711.1

9. L-glutamate-semialdehyde: NADP+ oxidoreductase(L-glutamyl-tRNA(Glu)-forming), EC 1.2.1.70
   NADPH + H+ + L-Glutamyl-tRNA-Glu -> NADP + L-Glutamate1-semialdehyde + tRNA-Glu  (cytosol)

10. (S)-4-Amino-5-oxopentanoate 4,5-aminomutase, EC 5.4.3.8
   L-Glutamate1-semialdehyde -> 5-Aminolevulinate  (cytosol)

11. 5-aminolevulinate hydro-lyase (adding 5-aminolevulinate and cyclizing; porphobilinogen-forming), EC 4.2.1.24
   2 5-Aminolevulinate -> 2 H2O + H+ + Porphobilinogen  (cytosol)

12. porphobilinogen:(4-[2-carboxyethyl]-3-[carboxymethyl]pyrrol-2-yl)methyltransferase (hydrolysing), EC 2.5.1.61, 4.3.1.8
   4 Porphobilinogen + H2O -> Hydroxymethylbilane + 4 NH3  (cytosol)

13. Hydroxymethylbilane hydro-lyase(cyclizing), EC 4.2.1.75
   Hydroxymethylbilane -> UroporphyrinogenIII + H2O  (cytosol)

14. S-Adenosyl-L-methionine:uroporphyrin-III C-methyltransferase, EC 2.1.1.107
   2 S-Adenosyl-L-methionine + UroporphyrinogenIII -> 2 S-Adenosyl-homocysteine + H+ + Precorrin 2  (cytosol)

15. S-Adenosyl-L-methionine:uroporphyrin-III C-methyltransferase, EC 1.3.1.76
   Precorrin 2 + NAD -> Sirohydrochlorin + NADH + 2 H+  (cytosol)

16. S-Adenosyl-L-methionine:uroporphyrin-III C-methyltransferase, EC 4.99.1.4
   Sirohydrochlorin + Fe2+ -> 2 H+ + Siroheme  (cytosol)

Subsystem: Porphyrin and chlorophyll metabolism